EMBL GEMs Aliivibrio salmonicida LFI1238: Methylglyoxal Metabolism
Organism: Aliivibrio salmonicida LFI1238
4 reactions and 6 genes.
The model file names no subsystems; reactions are grouped by the subsystem or pathway that their identifiers have in BiGG, VMH, KEGG or MetaCyc, so a group may be only a fragment of its pathway.

- Dihydroxyacetone phosphate => Methylglyoxal + Phosphate in the cytosol. Methylglyoxal synthase (EC 4.2.3.3), encoded by WP_012550659.1 (can also be spontaneous).
- H+ + Methylglyoxal + NADPH => Acetol + NADP+ in the cytosol. Aldose reductase (methylglyoxal) (EC 1.1.1.-), encoded by WP_044583562.1 or WP_044583597.1.
- Reduced glutathione + Methylglyoxal => (R)-S-Lactoylglutathione in the cytosol. Lactoylglutathione lyase (EC 4.4.1.5), encoded by WP_012550440.1.
- H2O + (R)-S-Lactoylglutathione => Reduced glutathione + H+ + D-Lactate in the cytosol. Hydroxyacylglutathione hydrolase (EC 3.1.2.6), encoded by WP_012550370.1 or WP_012550893.1.